NAD biosynthesis from 2-amino-3-carboxymuconate semialdehyde in an organism or community that the file does not name
Subsystem of Oscillatoria-nigro-viridis (paromita98/RECONSTRUCTION-OF-GENOME-SCALE-METABOLIC-MODEL), a genome-scale metabolic model of an organism or community that the file does not name. It holds 5 reactions and 1 gene.

- ATP + Nicotinamide ribonucleotide <-> PPi + NAD in the cytosol. ATP:nicotinamide-nucleotide adenylyltransferase (EC 2.7.7.18), no gene assigned.
- H+ + PRPP + Quinolinate -> PPi + CO2 + Nicotinate ribonucleotide in the cytosol. Nicotinate-nucleotide:pyrophosphate phosphoribosyltransferase (carboxylating) (EC 2.4.2.19), no gene assigned.
- ATP + Nicotinate ribonucleotide <-> PPi + Deamido-NAD in the cytosol. ATP:nicotinamide-nucleotide adenylyltransferase (EC 2.7.7.18), no gene assigned.
- NH3 + ATP + Deamido-NAD -> PPi + 2 H+ + NAD + AMP in the cytosol. deamido-NAD+:ammonia ligase (AMP-forming) (EC 6.3.5.1), encoded by NC_019729_1_7153598_7151868.
- H2O + ATP + L-Glutamine + Deamido-NAD -> PPi + 2 H+ + NAD + L-Glutamate + AMP in the cytosol. Deamido-NAD+:L-glutamine amido-ligase (AMP-forming) (EC 6.3.5.1), encoded by NC_019729_1_7153598_7151868.